# Monobactam biosynthesis - Sulfitobacter sp. DSM 110093
KEGG pathway sulm00261
Organism: Sulfitobacter sp. DSM 110093 (Prokaryotes > Bacteria > Alphaproteobacteria > Rhodobacterales)
Genes are placed on KEGG's reference pathway by orthology. The organism may not use every step.
Only part of this genome's gene assignments is listed here.
Class: Metabolism > Biosynthesis of other secondary metabolites

Monobactams are beta-lactam antibiotics containing a monocyclic beta-lactam nucleus, which is structurally different from penicillin and cephalosporin core structures with another fused ring. This diagram shows biosynthesis of nocardicin A, a naturally occurring monobactam, via the pentapeptide formed by condensation of L-4-hydroxyphenylglycine (L-pHPG), L-arginine and L-serine. Other naturally occurring monobactams are also shown but the biosynthetic pathway is not yet fully characterized. Sulfazecin and other 3-aminomonobactamic acid derivatives are derived from serine or threonine, and tabtoxinine-beta-lactam is a phytotoxin. Aztreonam, a synthetic monobactam originally isolated as SQ 26,180 from Chromobacterium violaceum, is the first clinically used monobactam.

## Reactions
Sulfate => Adenylyl sulfate. ATP + Sulfate <=> Diphosphate + Adenylyl sulfate (R00529, EC 2.7.7.4). Catalysed by sulfate adenylyltransferase subunit 2: cysD_1 (DSM110093_03592), cysD_2 (DSM110093_03853); sulfate adenylyltransferase: sat/cysC (DSM110093_00767).
(2S,4S)-4-Hydroxy-2,3,4,5-tetrahydrodipicolinate => 2,3,4,5-Tetrahydrodipicolinate. 2,3,4,5-Tetrahydrodipicolinate + NAD+ + H2O <=> (2S,4S)-4-Hydroxy-2,3,4,5-tetrahydrodipicolinate + NADH + H+ (R04198, EC 1.17.1.8). Catalysed by 4-hydroxy-tetrahydrodipicolinate reductase: dapB (DSM110093_00482).
(2S,4S)-4-Hydroxy-2,3,4,5-tetrahydrodipicolinate => 2,3,4,5-Tetrahydrodipicolinate. 2,3,4,5-Tetrahydrodipicolinate + NADP+ + H2O <=> (2S,4S)-4-Hydroxy-2,3,4,5-tetrahydrodipicolinate + NADPH + H+ (R04199, EC 1.17.1.8). Catalysed by 4-hydroxy-tetrahydrodipicolinate reductase: dapB.

## Other genes on the map
asd2 (DSM110093_00428): aspartate-semialdehyde dehydrogenase [K00133; EC 1.2.1.11]
